Pathway: Glutathione metabolism - Streptococcus sp. A12
KEGG pathway stra00480
Organism: Streptococcus sp. A12 (Prokaryotes > Bacteria > Bacilli > Streptococcus)
Genes are placed on KEGG's reference pathway by orthology. The organism may not use every step.
Class: Metabolism > Metabolism of other amino acids

[Reactions]
* NADPH + Glutathione disulfide => NADP+ + Glutathione. 2 Glutathione + NADP+ <=> Glutathione disulfide + NADPH + H+ (R00115, EC 1.8.1.7). Catalysed by glutathione reductase (NADPH): ATM98_03995.
* Glutathione => Glutathione disulfide. Hydrogen peroxide + 2 Glutathione <=> Glutathione disulfide + 2 H2O (R00274, EC 1.11.1.9). Catalysed by glutathione peroxidase: ATM98_05825.
* Cys-Gly => Glycine + L-Cysteine. Cys-Gly + H2O <=> L-Cysteine + Glycine (R00899, EC 3.4.11.2). Catalysed by aminopeptidase N: ATM98_01475.
* R-S-Cysteinylglycine => S-Substituted L-cysteine + Glycine. R-S-Cysteinylglycine + H2O <=> S-Substituted L-cysteine + Glycine (R04951, EC 3.4.11.2). Catalysed by aminopeptidase N: ATM98_01475.
* NADP+ => NADPH. 6-Phospho-D-gluconate + NADP+ <=> D-Ribulose 5-phosphate + CO2 + NADPH + H+ (R01528, EC 1.1.1.44). Catalysed by 6-phosphogluconate dehydrogenase: ATM98_04780.
* NADP+ => NADPH. beta-D-Glucose 6-phosphate + NADP+ <=> D-Glucono-1,5-lactone 6-phosphate + NADPH + H+ (R02736, EC 1.1.1.363, 1.1.1.49). Catalysed by glucose-6-phosphate 1-dehydrogenase: ATM98_04075.
